FUCDEGRA-NP in an organism or community that the file does not name
Subsystem of filtered-Reactions.tbl (DriesClose/Validation-PaRMMoSaHN), a genome-scale metabolic model of an organism or community that the file does not name. It holds 4 reactions and 3 genes.

reaction | equation | compartment | EC | gene rule | PMID
rxn01305_c0: 1,2-Ethanediol:NAD+ oxidoreductase | NAD + 1,2-Ethanediol ⇌ H+ + NADH + Glycolaldehyde | cytosol | 1.1.1.77 | HFBJIN_01535 or HFBJIN_10030 or HFBJIN_23140 | -
rxn01615_c0: Propane-1,2-diol:NAD+ oxidoreductase | NAD + 1,2-Propanediol ⇌ H+ + NADH + L-Lactaldehyde | cytosol | 1.1.1.77 | HFBJIN_01535 or HFBJIN_10030 or HFBJIN_23140 | -
rxn15317_c0: (S)-Propane-1,2-diol:NAD+ oxidoreductase | NAD + (2S)-propane-1,2-diol ⇌ H+ + NADH + L-Lactaldehyde | cytosol | 1.1.1.77 | HFBJIN_01535 or HFBJIN_10030 or HFBJIN_23140 | -
rxn02209_c0: (R)-Propane-1,2-diol:NAD+ oxidoreductase | NAD + (R)-1,2-Propanediol ⇌ H+ + NADH + D-Lactaldehyde | cytosol | 1.1.1.77 | HFBJIN_01535 or HFBJIN_10030 or HFBJIN_23140 | -